One subsystem of AGORA2 Blautia wexlerae AGR2146, a genome-scale metabolic model of Blautia wexlerae AGR2146, version 2.01: 10 reactions and 6 genes.

1. Oxaloacetate synthase, reversible, EC 2.3.3.1, 2.3.3.3, 4.1.3.7
   Citrate + Coenzyme A + proton <-> Acetyl-CoA + Water + Oxaloacetate  (cytosol)
   Genes: G599_RS0104105 or G599_RS0114195

2. Malate Dehydrogenase, EC 1.1.1.299, 1.1.1.37
   L-malate + Nicotinamide adenine dinucleotide <-> proton + Nicotinamide adenine dinucleotide - reduced + Oxaloacetate  (cytosol)
   Genes: G599_RS0116355

3. phosphoenolpyruvate carboxykinase, EC 4.1.1.49
   ATP + Oxaloacetate <-> ADP + Carbon dioxide + Phosphoenolpyruvate  (cytosol)
   Genes: G599_RS0100035

4. succinate dehyrdogenase, EC 1.3.99.1
   Flavin adenine dinucleotide reduced + Ubiquinone-8 <-> Flavin adenine dinucleotide oxidized + Ubiquinol-8  (cytosol)

5. fumarate reductase, EC 1.3.99.1
   Fumarate + Menaquinol 8 -> Menaquinone 8 + Succinate  (cytosol)

6. succinate dehydrogenase, EC 1.3.5.2
   Flavin adenine dinucleotide oxidized + Succinate <-> Flavin adenine dinucleotide reduced + Fumarate  (cytosol)

7. fumarate reductase, EC 1.3.99.1
   2-Demethylmenaquinol 8 + Fumarate -> 2-Demethylmenaquinone 8 + Succinate  (cytosol)

8. succinate dehydrogenase (irreversible), EC 1.3.5.2
   Ubiquinone-8 + Succinate -> Fumarate + Ubiquinol-8  (cytosol)

9. fumarate reductase, EC 1.3.99.1
   Fumarate + Ubiquinol-8 -> Ubiquinone-8 + Succinate  (cytosol)

10. Fumarase, EC 4.2.1.2
   Fumarate + Water <-> L-malate  (cytosol)
   Genes: G599_RS0111005 or G599_RS0111010

Genes: G599_RS0111005, G599_RS0111010, G599_RS0116355, G599_RS0104105, G599_RS0114195, G599_RS0100035

Subsystem: Citric acid cycle